ecModel_batch (SysBioChalmers/EnzymeConstrained_humanModels): Heparan sulfate degradation
Organism: Homo sapiens
32 reactions and 11 genes.

- H2O + heparan sulfate proteoglycan → L-serine + heparan sulfate, free chain in the lysosome. HMR_7225 (EC 3.2.1.166), encoded by HPSE2.
- H2O [lysosome] + heparan sulfate, free chain [lysosome] + 0.00018077 prot_P15586 [extracellular] → H+ [lysosome] + heparan sulfate, degradation product 1 [lysosome] + sulfate [lysosome]. (No1), encoded by GNS.
- H2O [lysosome] + heparan sulfate, degradation product 1 [lysosome] + 7.0146e-10 prot_P51688 [extracellular] → H+ [lysosome] + heparan sulfate, degradation product 2 [lysosome] + sulfate [lysosome]. (No1), encoded by SGSH.
- acetyl-CoA [cytosol] + heparan sulfate, degradation product 2 [lysosome] + 1.198e-05 prot_Q68CP4 [extracellular] → CoA [cytosol] + heparan sulfate, degradation product 3 [lysosome]. (No1), encoded by HGSNAT.
- H2O [lysosome] + heparan sulfate, degradation product 3 [lysosome] + 5.256e-05 prot_P54802 [extracellular] → heparan sulfate, degradation product 4 [lysosome] + N-acetylglucosamine [lysosome]. (No1), encoded by NAGLU.
- H2O [lysosome] + heparan sulfate, degradation product 4 [lysosome] + 0.00033467 prot_P35475 [extracellular] → heparan sulfate, degradation product 5 [lysosome] + L-iduronic acid [lysosome]. (No1), encoded by IDUA.
- H2O [lysosome] + heparan sulfate, degradation product 5 [lysosome] + 0.00018077 prot_P15586 [extracellular] → H+ [lysosome] + heparan sulfate, degradation product 6 [lysosome] + sulfate [lysosome]. (No1), encoded by GNS.
- H2O [lysosome] + heparan sulfate, degradation product 6 [lysosome] + 7.0146e-10 prot_P51688 [extracellular] → H+ [lysosome] + heparan sulfate, degradation product 7 [lysosome] + sulfate [lysosome]. (No1), encoded by SGSH.
- acetyl-CoA [cytosol] + heparan sulfate, degradation product 7 [lysosome] + 1.198e-05 prot_Q68CP4 [extracellular] → CoA [cytosol] + heparan sulfate, degradation product 8 [lysosome]. (No1), encoded by HGSNAT.
- H2O [lysosome] + heparan sulfate, degradation product 8 [lysosome] + 5.256e-05 prot_P54802 [extracellular] → heparan sulfate, degradation product 9 [lysosome] + N-acetylglucosamine [lysosome]. (No1), encoded by NAGLU.
- H2O [lysosome] + heparan sulfate, degradation product 9 [lysosome] + 1.0064e-06 prot_P08236 [extracellular] → glucuronate [lysosome] + heparan sulfate, degradation product 10 [lysosome]. (No1), encoded by GUSB.
- H2O + heparan sulfate, degradation product 10 → H+ + heparan sulfate, degradation product 11 + sulfate in the lysosome. HMR_7236, no gene assigned.
- H2O [lysosome] + heparan sulfate, degradation product 11 [lysosome] + 0.00018077 prot_P15586 [extracellular] → H+ [lysosome] + heparan sulfate, degradation product 12 [lysosome] + sulfate [lysosome]. (No1), encoded by GNS.
- H2O [lysosome] + heparan sulfate, degradation product 12 [lysosome] + 7.0146e-10 prot_P51688 [extracellular] → H+ [lysosome] + heparan sulfate, degradation product 13 [lysosome] + sulfate [lysosome]. (No1), encoded by SGSH.
- acetyl-CoA [cytosol] + heparan sulfate, degradation product 13 [lysosome] + 1.198e-05 prot_Q68CP4 [extracellular] → CoA [cytosol] + heparan sulfate, degradation product 14 [lysosome]. (No1), encoded by HGSNAT.
- H2O [lysosome] + heparan sulfate, degradation product 14 [lysosome] + 5.256e-05 prot_P54802 [extracellular] → heparan sulfate, degradation product 15 [lysosome] + N-acetylglucosamine [lysosome]. (No1), encoded by NAGLU.
- H2O [lysosome] + heparan sulfate, degradation product 15 [lysosome] + 1.2569e-06 prot_P22304 [extracellular] → H+ [lysosome] + heparan sulfate, degradation product 16 [lysosome] + sulfate [lysosome]. (No1), encoded by IDS.
- H2O [lysosome] + heparan sulfate, degradation product 16 [lysosome] + 0.00033467 prot_P35475 [extracellular] → heparan sulfate, degradation product 17 [lysosome] + L-iduronic acid [lysosome]. (No1), encoded by IDUA.
- H2O + heparan sulfate, degradation product 17 → H+ + heparan sulfate, degradation product 18 + sulfate in the lysosome. HMR_7243, no gene assigned.
- H2O [lysosome] + heparan sulfate, degradation product 18 [lysosome] + 7.0146e-10 prot_P51688 [extracellular] → H+ [lysosome] + heparan sulfate, degradation product 19 [lysosome] + sulfate [lysosome]. (No1), encoded by SGSH.
- acetyl-CoA [cytosol] + heparan sulfate, degradation product 19 [lysosome] + 1.198e-05 prot_Q68CP4 [extracellular] → CoA [cytosol] + heparan sulfate, degradation product 20 [lysosome]. (No1), encoded by HGSNAT.
- H2O [lysosome] + heparan sulfate, degradation product 20 [lysosome] + 5.256e-05 prot_P54802 [extracellular] → heparan sulfate, degradation product 21 [lysosome] + N-acetylglucosamine [lysosome]. (No1), encoded by NAGLU.
- H2O [lysosome] + heparan sulfate, degradation product 21 [lysosome] + 1.2569e-06 prot_P22304 [extracellular] → H+ [lysosome] + heparan sulfate, degradation product 22 [lysosome] + sulfate [lysosome]. (No1), encoded by IDS.
- H2O [lysosome] + heparan sulfate, degradation product 22 [lysosome] + 0.00033467 prot_P35475 [extracellular] → heparan sulfate, degradation product 23 [lysosome] + L-iduronic acid [lysosome]. (No1), encoded by IDUA.
- H2O + heparan sulfate, degradation product 23 → H+ + heparan sulfate, degradation product 24 + sulfate in the lysosome. HMR_7249, no gene assigned.
- H2O [lysosome] + heparan sulfate, degradation product 24 [lysosome] + 5.256e-05 prot_P54802 [extracellular] → heparan sulfate, degradation product 25 [lysosome] + N-acetylglucosamine [lysosome]. (No1), encoded by NAGLU.
- H2O [lysosome] + hyaluronate [lysosome] + 1.0064e-06 prot_P08236 [extracellular] → glucuronate [lysosome] + hyaluronan degradation product 1 [lysosome]. (No1), encoded by GUSB.
- H2O + hyaluronan degradation product 1 → pmet_HMR_7572 in the lysosome. (arm), encoded by HEXB or HEXD or HEXA.
- 2.0032e-07 prot_P07686 [extracellular] + pmet_HMR_7572 [lysosome] → hyaluronan biosynthesis, precursor 1 [lysosome] + N-acetylglucosamine [lysosome]. (No1), encoded by HEXB.
- 2 H2O [lysosome] + hyaluronan biosynthesis, precursor 1 [lysosome] + 1.0064e-06 prot_P08236 [extracellular] → glucuronate [lysosome] + N-acetylglucosamine [lysosome]. (No1), encoded by GUSB.
- 2.0032e-07 prot_Q8WVB3 [extracellular] + pmet_HMR_7572 [lysosome] → hyaluronan biosynthesis, precursor 1 [lysosome] + N-acetylglucosamine [lysosome]. (No2), encoded by HEXD.
- 2.0032e-07 prot_P06865 [extracellular] + pmet_HMR_7572 [lysosome] → hyaluronan biosynthesis, precursor 1 [lysosome] + N-acetylglucosamine [lysosome]. (No3), encoded by HEXA.

Genes: HPSE2, GNS, SGSH, HGSNAT, NAGLU, IDUA, GUSB, IDS, HEXB, HEXD, HEXA